# Glycerolipid metabolism - Burkholderia glumae LMG 2196 = ATCC 33617
KEGG pathway bgu00561
Organism: Burkholderia glumae LMG 2196 = ATCC 33617 (Prokaryotes > Bacteria > Betaproteobacteria > Burkholderia)
Derived from the reference map by orthology, which does not show that the pathway is active here.
Only part of this genome's gene assignments is listed here.
Class: Metabolism > Lipid metabolism

[Acylglycerol degradation (module M00098, complete in this genome)]
1. Triacylglycerol => 1,2-Diacyl-sn-glycerol. Triacylglycerol + H2O <=> 1,2-Diacyl-sn-glycerol + Fatty acid (R02250, EC 3.1.1.3). Catalysed by triacylglycerol lipase: lipA (KS03_5136).
2. 1,2-Diacyl-sn-glycerol => 1-Acylglycerol. 1,2-Diacyl-sn-glycerol + H2O <=> 1-Acylglycerol + Fatty acid (R02687, EC 3.1.1.3). Catalysed by triacylglycerol lipase: lipA.
3. 1-Acylglycerol => Glycerol. 1-Acylglycerol + H2O <=> Glycerol + Fatty acid (R01351, EC 3.1.1.23). Catalysed by acylglycerol lipase: KS03_1824.

[Further reactions]
1-Acyl-sn-glycerol 3-phosphate => Phosphatidate. Phosphatidate + CoA <=> 1-Acyl-sn-glycerol 3-phosphate + Acyl-CoA (R02241, EC 2.3.1.51). Catalysed by 1-acyl-sn-glycerol-3-phosphate acyltransferase: KS03_1654.
Glycerol => sn-Glycerol 3-phosphate. ATP + Glycerol <=> ADP + sn-Glycerol 3-phosphate (R00847, EC 2.7.1.30). Catalysed by glycerol kinase: glpK (KS03_496).
Acyl phosphate + sn-Glycerol 3-phosphate => 1-Acyl-sn-glycerol 3-phosphate. Acyl phosphate + sn-Glycerol 3-phosphate <=> 1-Acyl-sn-glycerol 3-phosphate + Orthophosphate (R12241, EC 2.3.1.275). Catalysed by acyl phosphate:glycerol-3-phosphate acyltransferase: plsY (KS03_372).
1,2-Diacyl-sn-glycerol => Phosphatidate. ATP + 1,2-Diacyl-sn-glycerol <=> ADP + Phosphatidate (R02240, EC 2.7.1.107). Catalysed by diacylglycerol kinase (ATP): KS03_59.
Digalactosyl-diacylglycerol => 1,2-Diacyl-3-beta-D-galactosyl-sn-glycerol. Digalactosyl-diacylglycerol + H2O <=> 1,2-Diacyl-3-beta-D-galactosyl-sn-glycerol + D-Galactose (R04470, EC 3.2.1.22). Catalysed by alpha-galactosidase: KS03_3832.
1,2-Diacyl-sn-glycerol => 1,2-Diacyl-3-alpha-D-glucosyl-sn-glycerol. UDP-glucose + 1,2-Diacyl-sn-glycerol <=> UDP + 1,2-Diacyl-3-alpha-D-glucosyl-sn-glycerol (R10850, EC 2.4.1.337). Catalysed by 1,2-diacylglycerol 3-alpha-glucosyltransferase/glucuronosyltransferase: KS03_58.
D-Glyceraldehyde <=> D-Glycerate. D-Glyceraldehyde + NAD+ + H2O <=> D-Glycerate + NADH + H+ (R01752, EC 1.2.1.3). Catalysed by aldehyde dehydrogenase (NAD+): KS03_238.
D-Glycerate => 2-Phospho-D-glycerate. D-Glycerate + ATP <=> 2-Phospho-D-glycerate + ADP (R08572, EC 2.7.1.165). Catalysed by glycerate 2-kinase: KS03_2312.
Glycerol <=> D-Glyceraldehyde. Glycerol + NADP+ <=> D-Glyceraldehyde + NADPH + H+ (R01041, EC 1.1.1.2). Catalysed by alcohol dehydrogenase (NADP+): KS03_849.
Acyl-[acyl-carrier protein] => Acyl phosphate. Acyl-[acyl-carrier protein] + Orthophosphate <=> Acyl phosphate + Acyl-carrier protein (R12240, EC 2.3.1.274). Catalysed by phosphate acyltransferase: plsX (KS03_1883).

[Other genes on the map]
KS03_403: D-sorbitol/glycerol dehydrogenase (acceptor) large subunit [K08261; EC 1.1.99.21, 1.1.99.22]

[Modules complete in this genome]
Acylglycerol degradation (M00098)
